Purine metabolism in an organism or community that the file does not name
Subsystem of S95_minglc_871_04-11-2021 (andreas-wagner-uzh/community-assembly-2022), a genome-scale metabolic model of an organism or community that the file does not name. It holds 9 reactions.
The model file names no subsystems; reactions are grouped by the subsystem or pathway that their identifiers have in BiGG, VMH, KEGG or MetaCyc, so a group may be only a fragment of its pathway.

reaction | equation | compartment | EC | gene rule | PMID
AMP aminohydrolase | H2O + AMP -> NH3 + imp | cytosol | - | - | -
5'-Inosinate phosphoribohydrolase | H2O + imp <-> ribose-5-phosphate + HYXN | cytosol | - | - | -
Allantoate amidinohydrolase | H2O + alltt <-> urea + urdglyc | cytosol | - | - | -
Adenosine aminohydrolase | H2O + adn <-> NH3 + ins | cytosol | - | - | -
1-(5-Phospho-D-ribosyl)-5-amino-4-imidazolecarboxylate carboxy-lyase | 5aizc <-> CO2 + air | cytosol | - | - | -
rxn04457 | 5-Hydroxy-2-oxo-4-ureido-2,5-dihydro-1H-imidazole-5-carboxylate -> CO2 + (R)-Allantoin | cytosol | - | - | -
rxn03235 | 5-Amino-4-imidazole carboxylate -> CO2 + Aminoimidazole | cytosol | - | - | -
Xanthosine-5'-phosphate:ammonia ligase (AMP-forming) | ATP + NH3 + xmp -> PPi + AMP + GMP | cytosol | - | - | -
P1,P4-Bis(5'-nucleosyl)-tetraphosphate nucleotidohydrolase | GTP + GMP -> H2O + gp4g | cytosol | - | - | -